One subsystem of 1196191.3 (emmamglass/PATHGENN), a genome-scale metabolic model of Listeria monocytogenes serotype 1/2a str. 10-1321: 9 reactions and 3 genes.
The model file names no subsystems; reactions are grouped by the subsystem or pathway that their identifiers have in BiGG, VMH, KEGG or MetaCyc, so a group may be only a fragment of its pathway.
Gene identifiers with a prefix, such as dex:HWD60_13890, appear to be sequence matches in KEGG and can belong to other species.

- (S)-Hydroxyoctanoyl-CoA ⇌ (2E)-Octenoyl-CoA + H2O in the cytosol. Enoyl-Coa Hydratase (C8:0) (EC 4.2.1.17, 4.2.1.74), encoded by dex:HWD60_13890.
- (S)-Hydroxyhexanoyl-CoA ⇌ (2E)-Hexenoyl-CoA + H2O in the cytosol. Enoyl-Coa Hydratase (C6:0) (EC 4.2.1.-, 4.2.1.17, 4.2.1.74), encoded by dex:HWD60_13890.
- (S)-3-Hydroxytetradecanoyl-CoA ⇌ (2E)-Tetradecenoyl-CoA + H2O in the cytosol. Enoyl-Coa Hydratase (C14:0) (EC 4.2.1.17, 4.2.1.74), encoded by dex:HWD60_13890.
- (S)-3-Hydroxydodecanoyl-CoA ⇌ (2E)-Dodecenoyl-CoA + H2O in the cytosol. Enoyl-Coa Hydratase (C12:0) (EC 4.2.1.17, 4.2.1.74), encoded by dex:HWD60_13890.
- (S)-Hydroxydecanoyl-CoA ⇌ (2E)-Decenoyl-CoA + H2O in the cytosol. Enoyl-Coa Hydratase (C10:0) (EC 4.2.1.17, 4.2.1.74), encoded by dex:HWD60_13890.
- (S)-3-Hydroxyacyl-CoA ⇌ trans-2-Enoyl-CoA + H2O in the cytosol. (3S)-3-Hydroxyacyl-CoA hydro-lyase (EC 4.2.1.-, 4.2.1.134, 4.2.1.17), encoded by dex:HWD60_13890.
- (S)-3-Hydroxyhexadecanoyl-CoA ⇌ (2E)-Hexadecenoyl-CoA + H2O in the cytosol. Enoyl-Coa Hydratase (C16:0) (EC 4.2.1.17, 4.2.1.74), encoded by dex:HWD60_13890.
- Acetyl-CoA + Butyryl-CoA ⇌ 3-Oxohexanoyl-CoA + CoA in the cytosol. Acetyl-Coa C-Acyltransferase, Putative / 3-Ketoacyl-Coa Thiolase, Putative (EC 2.3.1.16, 2.3.1.9), encoded by lmn:LM5578_1555.
- Palmitoyl-CoA + H2O → Palmitate + CoA + H+ in the cytosol. Palmitoyl-Coa Deacylase (EC 3.1.2.2, 3.1.2.22), encoded by vbc:C5Q97_20690.

Genes: dex:HWD60_13890, lmn:LM5578_1555, vbc:C5Q97_20690

Subsystem: Fatty acid elongation